AGORA2 Enterococcus faecium E0680: Vitamin B12 metabolism
Organism: Enterococcus faecium E0680
6 reactions.

1. Cobinamide adenyltransferase, EC 2.5.1.17
   ATP + Cobinamide + H+ <-> Adenosyl cobinamide + triphosphate(5-)  (cytosol)

2. Adenosyl cobinamide kinase, EC 2.7.1.156
   Adenosyl cobinamide + ATP -> Adenosyl cobinamide phosphate + ADP + H+  (cytosol)

3. Adenosyl cobinamide phosphate guanyltransferase, EC 2.7.1.156
   Adenosyl cobinamide phosphate + GTP + H+ -> Adenosine-GDP-cobinamide + Diphosphate  (cytosol)

4. Adenosylcobalamin 5-phosphate synthase, EC 3.1.3.73
   Adenosine-GDP-cobinamide + N1-(alpha-D-ribosyl)-5,6-dimethylbenzimidazole -> Adenosylcobalamin + GMP + H+  (cytosol)

5. Oxygen Independent coproporphyrinogen-III oxidase, EC 1.3.99.22
   2 S-Adenosyl-L-methionine + Coproporphyrinogen III -> 2 CO2 + 2 5-Deoxyadenosine + 2 L-methionine + Protoporphyrinogen IX  (cytosol)

6. alpha-ribazole 5-phosphate phosphatase, EC 3.1.3.-
   N1-(5-Phospho-alpha-D-ribosyl)-5,6-dimethylbenzimidazole + H2O -> phosphate + N1-(alpha-D-ribosyl)-5,6-dimethylbenzimidazole  (cytosol)